target_model_Cluster23_nrps_t1pks_lantipeptide (kaist-sbml/gem): Drug metabolism - other enzymes
Organism: an organism or community that the file does not name
7 reactions and 7 genes.

- 5'-Deoxy-5-fluorocytidine + H2O + H+ ⇌ 5'-Deoxy-5-fluorouridine + Ammonium in the cytoplasm. 5'-deoxy-5-fluorocytidine aminohydrolase, encoded by XNR_RS21820 or XNR_RS25265.
- ATP + L-Glutamine + 6-Thioxanthine 5'-monophosphate + H2O ⇌ 6-Thioguanosine monophosphate + L-Glutamate + AMP + 2 H+ + Diphosphate in the cytoplasm. 6-thioxanthine 5'-monophosphate:L-glutamine amido-ligase (AMP-forming), encoded by XNR_RS13025.
- S-Adenosyl-L-homocysteine + 6-Methylthioguanosine monophosphate + H+ ⇌ S-Adenosyl-L-methionine + 6-Thioguanosine monophosphate in the cytoplasm. S-adenosyl-L-methionine:6-thioguanosine monophosphate S-methyltransferase, encoded by XNR_RS20250 or XNR_RS03555.
- S-Adenosyl-L-homocysteine + H+ + 6-methylthiopurine ⇌ S-Adenosyl-L-methionine + purine-6-thiol in the cytoplasm. S-adenosyl-L-methionine:6-mercaptopurin S-methyltransferase, encoded by XNR_RS20250 or XNR_RS03555.
- H+ + S-Adenosyl-L-homocysteine + 6-Methylthiopurine 5'-monophosphate ribonucleotide ⇌ S-Adenosyl-L-methionine + 6-Thioinosine-5'-monophosphate in the cytoplasm. S-adenosyl-L-methionine:6-thioinosine 5'-monophosphate S-methyltransferase, encoded by XNR_RS20250 or XNR_RS03555.
- CoA + N'-acetylisoniazid ⇌ Acetyl-CoA + isoniazide in the cytoplasm. acetyl-CoA: isoniazid N-acetyltransferase, encoded by XNR_RS21645 or XNR_RS08255.
- CoA + N,N'-Diacetylhydrazine ⇌ Acetyl-CoA + acetohydrazide in the cytoplasm. acetyl-CoA:acetylhydrazine N-acetyltransferase, encoded by XNR_RS21645 or XNR_RS08255.

Genes: XNR_RS21820, XNR_RS25265, XNR_RS13025, XNR_RS21645, XNR_RS08255, XNR_RS20250, XNR_RS03555